AGORA2 Escherichia coli DEC15A: Transport, periplasmatic (part 2 of 6)
Organism: Escherichia coli DEC15A
1151 reactions.

- L-alanyl-L-aspartate [periplasm] + ATP [cytosol] + H2O [cytosol] => ADP [cytosol] + L-alanyl-L-aspartate [cytosol] + H+ [cytosol] + phosphate [cytosol]. L-alanyl-L-aspartate transport via ABC system, periplasmatic, no gene assigned.
- L-alanyl-L-glutamine [extracellular space] <=> L-alanyl-L-glutamine [periplasm]. L-alanyl-L-glutamine diffusion extracellular to periplasm, no gene assigned.
- L-alanyl-L-glutamine [periplasm] + ATP [cytosol] + H2O [cytosol] => ADP [cytosol] + L-alanyl-L-glutamine [cytosol] + H+ [cytosol] + phosphate [cytosol]. L-alanyl-L-glutamine transport via ABC system, periplasmatic, no gene assigned.
- L-alanyl-L-glutamate [extracellular space] <=> L-alanyl-L-glutamate [periplasm]. L-alanyl-L-glutamate diffusion extracellular to periplasm, no gene assigned.
- L-alanyl-L-glutamate [periplasm] + ATP [cytosol] + H2O [cytosol] => ADP [cytosol] + L-alanyl-L-glutamate [cytosol] + H+ [cytosol] + phosphate [cytosol]. L-alanyl-L-glutamate transport via ABC system, periplasmatic, no gene assigned.
- L-alanylglycine [extracellular space] <=> L-alanylglycine [periplasm]. L-alanylglycine diffusion extracellular to periplasm, no gene assigned.
- L-alanylglycine [periplasm] + ATP [cytosol] + H2O [cytosol] => ADP [cytosol] + L-alanylglycine [cytosol] + H+ [cytosol] + phosphate [cytosol]. L-alanylglycine transport via ABC system, periplasmatic, no gene assigned.
- L-alanyl-L-histidine [extracellular space] <=> L-alanyl-L-histidine [periplasm]. L-alanyl-L-histidine diffusion extracellular to periplasm, no gene assigned.
- L-alanyl-L-histidine [periplasm] + ATP [cytosol] + H2O [cytosol] => ADP [cytosol] + L-alanyl-L-histidine [cytosol] + H+ [cytosol] + phosphate [cytosol]. L-alanyl-L-histidine transport via ABC system, periplasmatic, no gene assigned.
- L-alanyl-L-leucine [extracellular space] <=> L-alanyl-L-leucine [periplasm]. L-alanyl-L-leucine diffusion extracellular to periplasm, no gene assigned.
- L-alanyl-L-leucine [periplasm] + ATP [cytosol] + H2O [cytosol] => ADP [cytosol] + L-alanyl-L-leucine [cytosol] + H+ [cytosol] + phosphate [cytosol]. L-alanyl-L-leucine transport via ABC system, periplasmatic, no gene assigned.
- L-alanyl-L-threonine [extracellular space] <=> L-alanyl-L-threonine [periplasm]. L-alanyl-L-threonine diffusion extracellular to periplasm, no gene assigned.
- L-alanyl-L-threonine [periplasm] + ATP [cytosol] + H2O [cytosol] => ADP [cytosol] + L-alanyl-L-threonine [cytosol] + H+ [cytosol] + phosphate [cytosol]. L-alanyl-L-threonine transport via ABC system, periplasmatic, no gene assigned.
- D-alanine [extracellular space] <=> D-alanine [periplasm]. D-alanine diffusion extracellular to periplasm, no gene assigned.
- D-alanine [periplasm] + H+ [periplasm] <=> D-alanine [cytosol] + H+ [cytosol]. D-Alanine Transport via Proton Symport, periplasmatic, no gene assigned.
- L-alanine [extracellular space] <=> L-alanine [periplasm]. L-alanine diffusion extracellular to periplasm, no gene assigned.
- L-alanine [periplasm] <=> L-alanine [cytosol]. Transport of Alanine via Pat4, periplasmatic, no gene assigned.
- L-alanine [periplasm] + H+ [periplasm] => L-alanine [cytosol] + H+ [cytosol]. L-alanine transport in via proton symport, periplasmatic, no gene assigned.
- Allantoin [extracellular space] <=> Allantoin [periplasm]. Allantoin diffusion extracellular to periplasm, no gene assigned.
- Allantoin [periplasm] + H+ [periplasm] <=> Allantoin [cytosol] + H+ [cytosol]. Allatoin transport in via proton symport, periplasmatic, no gene assigned.
- 4-Hydroxyalprazolam Glucuronide [extracellular space] <=> 4-Hydroxyalprazolam Glucuronide [periplasm]. 4-Hydroxyalprazolam Glucuronide diffusion extracellular to periplasm, no gene assigned.
- 4-Hydroxyalprazolam Glucuronide [periplasm] + H+ [periplasm] => 4-Hydroxyalprazolam Glucuronide [cytosol] + H+ [cytosol]. Glucuronate transport in via proton symport 4-Hydroxyalprazolam Glucuronide, periplasmatic, no gene assigned.
- 4-Hydroxyalprazolam [cytosol] => 4-Hydroxyalprazolam [periplasm]. beta-glucuronidase reaction product export 4-Hydroxyalprazolam, periplasmatic, no gene assigned.
- 4-Hydroxyalprazolam [extracellular space] <=> 4-Hydroxyalprazolam [periplasm]. 4-Hydroxyalprazolam diffusion extracellular to periplasm, no gene assigned.
- Alpha-Hydroxyalprazolam Glucuronide [extracellular space] <=> Alpha-Hydroxyalprazolam Glucuronide [periplasm]. Alpha-Hydroxyalprazolam Glucuronide diffusion extracellular to periplasm, no gene assigned.
- Alpha-Hydroxyalprazolam Glucuronide [periplasm] + H+ [periplasm] => Alpha-Hydroxyalprazolam Glucuronide [cytosol] + H+ [cytosol]. Glucuronate transport in via proton symport Alpha-Hydroxyalprazolam Glucuronide, periplasmatic, no gene assigned.
- Alpha-Hydroxyalprazolam [cytosol] => Alpha-Hydroxyalprazolam [periplasm]. beta-glucuronidase reaction product export Alpha-Hydroxyalprazolam, periplasmatic, no gene assigned.
- Alpha-Hydroxyalprazolam [extracellular space] <=> Alpha-Hydroxyalprazolam [periplasm]. Alpha-Hydroxyalprazolam diffusion extracellular to periplasm, no gene assigned.
- Desmethylalfentanil Glucuronide (AM14 Glucuronide) [extracellular space] <=> Desmethylalfentanil Glucuronide (AM14 Glucuronide) [periplasm]. Desmethylalfentanil Glucuronide (AM14 Glucuronide) diffusion extracellular to periplasm, no gene assigned.
- Desmethylalfentanil Glucuronide (AM14 Glucuronide) [periplasm] + H+ [periplasm] => Desmethylalfentanil Glucuronide (AM14 Glucuronide) [cytosol] + H+ [cytosol]. Glucuronate transport in via proton symport Desmethylalfentanil Glucuronide (AM14 Glucuronide), periplasmatic, no gene assigned.
- Desmethylalfentanil (AM14) [cytosol] => Desmethylalfentanil (AM14) [periplasm]. beta-glucuronidase reaction product export Desmethylalfentanil (AM14), periplasmatic, no gene assigned.
- Desmethylalfentanil (AM14) [extracellular space] <=> Desmethylalfentanil (AM14) [periplasm]. Desmethylalfentanil (AM14) diffusion extracellular to periplasm, no gene assigned.
- AM1c (cyclosporine) [cytosol] => AM1c (cyclosporine) [periplasm]. beta-glucuronidase reaction product export AM1c (cyclosporine), periplasmatic, no gene assigned.
- AM1c (cyclosporine) [extracellular space] <=> AM1c (cyclosporine) [periplasm]. AM1c (cyclosporine) diffusion extracellular to periplasm, no gene assigned.
- AM1c-glucuronide (cyclosporine) [extracellular space] <=> AM1c-glucuronide (cyclosporine) [periplasm]. AM1c-glucuronide (cyclosporine) diffusion extracellular to periplasm, no gene assigned.
- AM1c-glucuronide (cyclosporine) [periplasm] + H+ [periplasm] => AM1c-glucuronide (cyclosporine) [cytosol] + H+ [cytosol]. Glucuronate transport in via proton symport AM1c-glucuronide (cyclosporine), periplasmatic, no gene assigned.
- N-(4-Hydroxyphenyl)Propanamide Glucuronide (AM5 Glucuronide) [extracellular space] <=> N-(4-Hydroxyphenyl)Propanamide Glucuronide (AM5 Glucuronide) [periplasm]. N-(4-Hydroxyphenyl)Propanamide Glucuronide (AM5 Glucuronide) diffusion extracellular to periplasm, no gene assigned.
- N-(4-Hydroxyphenyl)Propanamide Glucuronide (AM5 Glucuronide) [periplasm] + H+ [periplasm] => N-(4-Hydroxyphenyl)Propanamide Glucuronide (AM5 Glucuronide) [cytosol] + H+ [cytosol]. Glucuronate transport in via proton symport N-(4-Hydroxyphenyl)Propanamide Glucuronide (AM5 Glucuronide), periplasmatic, no gene assigned.
- N-(4-Hydroxyphenyl)Propanamide (AM5) [cytosol] => N-(4-Hydroxyphenyl)Propanamide (AM5) [periplasm]. beta-glucuronidase reaction product export N-(4-Hydroxyphenyl)Propanamide (AM5), periplasmatic, no gene assigned.
- N-(4-Hydroxyphenyl)Propanamide (AM5) [extracellular space] <=> N-(4-Hydroxyphenyl)Propanamide (AM5) [periplasm]. N-(4-Hydroxyphenyl)Propanamide (AM5) diffusion extracellular to periplasm, no gene assigned.
- Desmethylnoralfentanil Glucuronide (AM6 Glucuronide) [extracellular space] <=> Desmethylnoralfentanil Glucuronide (AM6 Glucuronide) [periplasm]. Desmethylnoralfentanil Glucuronide (AM6 Glucuronide) diffusion extracellular to periplasm, no gene assigned.
- Desmethylnoralfentanil Glucuronide (AM6 Glucuronide) [periplasm] + H+ [periplasm] => Desmethylnoralfentanil Glucuronide (AM6 Glucuronide) [cytosol] + H+ [cytosol]. Glucuronate transport in via proton symport Desmethylnoralfentanil Glucuronide (AM6 Glucuronide), periplasmatic, no gene assigned.
- Desmethylnoralfentanil (AM6) [cytosol] => Desmethylnoralfentanil (AM6) [periplasm]. beta-glucuronidase reaction product export Desmethylnoralfentanil (AM6), periplasmatic, no gene assigned.
- Desmethylnoralfentanil (AM6) [extracellular space] <=> Desmethylnoralfentanil (AM6) [periplasm]. Desmethylnoralfentanil (AM6) diffusion extracellular to periplasm, no gene assigned.
- Carboxylamiodarone Glucuronide (M19) [extracellular space] <=> Carboxylamiodarone Glucuronide (M19) [periplasm]. Carboxylamiodarone Glucuronide (M19) diffusion extracellular to periplasm, no gene assigned.
- Carboxylamiodarone Glucuronide (M19) [periplasm] + H+ [periplasm] => Carboxylamiodarone Glucuronide (M19) [cytosol] + H+ [cytosol]. Glucuronate transport in via proton symport Carboxylamiodarone Glucuronide (M19), periplasmatic, no gene assigned.
- Carboxylamiodarone (M12) [cytosol] => Carboxylamiodarone (M12) [periplasm]. beta-glucuronidase reaction product export Carboxylamiodarone (M12), periplasmatic, no gene assigned.
- Carboxylamiodarone (M12) [extracellular space] <=> Carboxylamiodarone (M12) [periplasm]. Carboxylamiodarone (M12) diffusion extracellular to periplasm, no gene assigned.
- Amiodarone Glucuronide (M16) [extracellular space] <=> Amiodarone Glucuronide (M16) [periplasm]. Amiodarone Glucuronide (M16) diffusion extracellular to periplasm, no gene assigned.
- Amiodarone Glucuronide (M16) [periplasm] + H+ [periplasm] => Amiodarone Glucuronide (M16) [cytosol] + H+ [cytosol]. Glucuronate transport in via proton symport Amiodarone Glucuronide (M16), periplasmatic, no gene assigned.
- Amiodarone [cytosol] => Amiodarone [periplasm]. beta-glucuronidase reaction product export Amiodarone, periplasmatic, no gene assigned.
- Amiodarone [extracellular space] <=> Amiodarone [periplasm]. Amiodarone diffusion extracellular to periplasm, no gene assigned.
- Amantadine M6 Glucuronide [extracellular space] <=> Amantadine M6 Glucuronide [periplasm]. Amantadine M6 Glucuronide diffusion extracellular to periplasm, no gene assigned.
- Amantadine M6 Glucuronide [periplasm] + H+ [periplasm] => Amantadine M6 Glucuronide [cytosol] + H+ [cytosol]. Glucuronate transport in via proton symport Amantadine M6 Glucuronide, periplasmatic, no gene assigned.
- Oxidation Product Of M3 M6 [cytosol] => Oxidation Product Of M3 M6 [periplasm]. beta-glucuronidase reaction product export Oxidation Product Of M3 M6, periplasmatic, no gene assigned.
- Oxidation Product Of M3 M6 [extracellular space] <=> Oxidation Product Of M3 M6 [periplasm]. Oxidation Product Of M3 M6 diffusion extracellular to periplasm, no gene assigned.
- 4-Aminobenzoylglycine Glucuronide [extracellular space] <=> 4-Aminobenzoylglycine Glucuronide [periplasm]. 4-Aminobenzoylglycine Glucuronide diffusion extracellular to periplasm, no gene assigned.
- 4-Aminobenzoylglycine Glucuronide [periplasm] + H+ [periplasm] => 4-Aminobenzoylglycine Glucuronide [cytosol] + H+ [cytosol]. Glucuronate transport in via proton symport 4-Aminobenzoylglycine Glucuronide, periplasmatic, no gene assigned.
- 4-Aminobenzoylglycine [cytosol] => 4-Aminobenzoylglycine [periplasm]. beta-glucuronidase reaction product export 4-Aminobenzoylglycine, periplasmatic, no gene assigned.
- 4-Aminobenzoylglycine [extracellular space] <=> 4-Aminobenzoylglycine [periplasm]. 4-Aminobenzoylglycine diffusion extracellular to periplasm, no gene assigned.
- 7-Amino Nitrozepam [extracellular space] <=> 7-Amino Nitrozepam [periplasm]. 7-Amino Nitrozepam diffusion extracellular to periplasm, no gene assigned.
- L-arabinose [extracellular space] <=> L-arabinose [periplasm]. L-arabinose diffusion extracellular to periplasm, no gene assigned.
- L-arabinose [periplasm] + ATP [cytosol] + H2O [cytosol] => ADP [cytosol] + L-arabinose [cytosol] + H+ [cytosol] + phosphate [cytosol]. L-arabinose transport via ABC system, periplasmatic (EC 3.6.3.17), no gene assigned.
- L-arabinose [periplasm] + H+ [periplasm] <=> L-arabinose [cytosol] + H+ [cytosol]. L-arabinose transport via proton symport, periplasmatic, no gene assigned.
- Arbutin [extracellular space] <=> Arbutin [periplasm]. Arbutin diffusion extracellular to periplasm, no gene assigned.
- Arbutin [periplasm] + Phosphoenolpyruvate [cytosol] => Arbutin 6-phosphate [cytosol] + Pyruvate [cytosol]. arbutin transport via PEP:Pyr PTS, periplasmatic, no gene assigned.
- L-arginine [extracellular space] <=> L-arginine [periplasm]. L-arginine diffusion extracellular to periplasm, no gene assigned.
- L-arginine [periplasm] + Ornithine [cytosol] <=> L-arginine [cytosol] + Ornithine [periplasm]. Y+Lat2 Utilized Transport, periplasmatic, no gene assigned.
- ATP [cytosol] + H2O [cytosol] + Ornithine [periplasm] => ADP [cytosol] + H+ [cytosol] + Ornithine [cytosol] + phosphate [cytosol]. ornithine transport via ABC system, periplasmatic (EC 3.6.3.21), no gene assigned.
- Ornithine [cytosol] + Putrescine [periplasm] <=> Ornithine [periplasm] + Putrescine [cytosol]. putrescine/ornithine antiporter, periplasmatic, no gene assigned.
- Ornithine [extracellular space] <=> Ornithine [periplasm]. Ornithine diffusion extracellular to periplasm, no gene assigned.
- Putrescine [cytosol] => Putrescine [periplasm]. putrescine excretion (cytosol to extracellular), periplasmatic, no gene assigned.
- ATP [cytosol] + H2O [cytosol] + Putrescine [periplasm] => ADP [cytosol] + H+ [cytosol] + phosphate [cytosol] + Putrescine [cytosol]. Putrescine-ABC transport, periplasmatic (EC 3.6.3.31), no gene assigned.
- H+ [periplasm] + Putrescine [periplasm] => H+ [cytosol] + Putrescine [cytosol]. putrescine transport in via proton symport, periplasmatic, no gene assigned.
- Putrescine [extracellular space] <=> Putrescine [periplasm]. Putrescine diffusion extracellular to periplasm, no gene assigned.
- L-asparagine [extracellular space] <=> L-asparagine [periplasm]. L-asparagine diffusion extracellular to periplasm, no gene assigned.
- L-asparagine [periplasm] + H+ [periplasm] <=> L-asparagine [cytosol] + H+ [cytosol]. L-asparagine reversible transport via proton symport, periplasmatic, no gene assigned.
- arsenite [extracellular space] <=> arsenite [periplasm]. arsenite diffusion extracellular to periplasm, no gene assigned.
- arsenite [periplasm] <=> arsenite [cytosol]. arsenite transport via diffusion, periplasmatic, no gene assigned.
- arsenate [extracellular space] <=> arsenate [periplasm]. arsenate diffusion extracellular to periplasm, no gene assigned.
- arsenate [periplasm] <=> arsenate [cytosol]. Arsenate transport via permease, periplasmatic, no gene assigned.
- L-aspartate [extracellular space] <=> L-aspartate [periplasm]. L-aspartate diffusion extracellular to periplasm, no gene assigned.
- L-aspartate [periplasm] + ATP [cytosol] + H2O [cytosol] => ADP [cytosol] + L-aspartate [cytosol] + H+ [cytosol] + phosphate [cytosol]. L-aspartate transport via ABC system, periplasmatic (EC 3.6.3.21), no gene assigned.
- L-aspartate [periplasm] + 2 H+ [periplasm] => L-aspartate [cytosol] + 2 H+ [cytosol]. Aspartate transport via proton symport (2 H) irreversible, periplasmatic, no gene assigned.
- L-aspartate [periplasm] + 3 H+ [periplasm] => L-aspartate [cytosol] + 3 H+ [cytosol]. L-asparate transport via proton symport (3 H), periplasmatic, no gene assigned.
- atorvastatin-acid [cytosol] => atorvastatin-acid [periplasm]. beta-glucuronidase reaction product export atorvastatin-acid, periplasmatic, no gene assigned.
- atorvastatin-acid [extracellular space] <=> atorvastatin-acid [periplasm]. atorvastatin-acid diffusion extracellular to periplasm, no gene assigned.
- atorvastatin-acyl-glucuronide / G2 [extracellular space] <=> atorvastatin-acyl-glucuronide / G2 [periplasm]. atorvastatin-acyl-glucuronide / G2 diffusion extracellular to periplasm, no gene assigned.
- atorvastatin-acyl-glucuronide / G2 [periplasm] + H+ [periplasm] => atorvastatin-acyl-glucuronide / G2 [cytosol] + H+ [cytosol]. Glucuronate transport in via proton symport atorvastatin-acyl-glucuronide / G2, periplasmatic, no gene assigned.
- atorvastatin-ether-glucuronide -G1 [extracellular space] <=> atorvastatin-ether-glucuronide -G1 [periplasm]. atorvastatin-ether-glucuronide -G1 diffusion extracellular to periplasm, no gene assigned.
- atorvastatin-ether-glucuronide -G1 [periplasm] + H+ [periplasm] => atorvastatin-ether-glucuronide -G1 [cytosol] + H+ [cytosol]. Glucuronate transport in via proton symport atorvastatin-ether-glucuronide -G1, periplasmatic, no gene assigned.
- atorvastatin-lactone-ether-glucuronide / G3 [extracellular space] <=> atorvastatin-lactone-ether-glucuronide / G3 [periplasm]. atorvastatin-lactone-ether-glucuronide / G3 diffusion extracellular to periplasm, no gene assigned.
- atorvastatin-lactone-ether-glucuronide / G3 [periplasm] + H+ [periplasm] => atorvastatin-lactone-ether-glucuronide / G3 [cytosol] + H+ [cytosol]. Glucuronate transport in via proton symport atorvastatin-lactone-ether-glucuronide / G3, periplasmatic, no gene assigned.
- atorvastatin-lactone [cytosol] => atorvastatin-lactone [periplasm]. beta-glucuronidase reaction product export atorvastatin-lactone, periplasmatic, no gene assigned.
- atorvastatin-lactone [extracellular space] <=> atorvastatin-lactone [periplasm]. atorvastatin-lactone diffusion extracellular to periplasm, no gene assigned.
- Bis-(P-Hydroxy-Phenyl)-Pyridyl-2-Methane Glucuronide [extracellular space] <=> Bis-(P-Hydroxy-Phenyl)-Pyridyl-2-Methane Glucuronide [periplasm]. Bis-(P-Hydroxy-Phenyl)-Pyridyl-2-Methane Glucuronide diffusion extracellular to periplasm, no gene assigned.
- Bis-(P-Hydroxy-Phenyl)-Pyridyl-2-Methane Glucuronide [periplasm] + H+ [periplasm] => Bis-(P-Hydroxy-Phenyl)-Pyridyl-2-Methane Glucuronide [cytosol] + H+ [cytosol]. Glucuronate transport in via proton symport Bis-(P-Hydroxy-Phenyl)-Pyridyl-2-Methane Glucuronide, periplasmatic, no gene assigned.
- (Bis-(P-Hydroxyphenyl)-Pyridyl-2-Methane [cytosol] => (Bis-(P-Hydroxyphenyl)-Pyridyl-2-Methane [periplasm]. beta-glucuronidase reaction product export (Bis-(P-Hydroxyphenyl)-Pyridyl-2-Methane, periplasmatic, no gene assigned.
- (Bis-(P-Hydroxyphenyl)-Pyridyl-2-Methane [extracellular space] <=> (Bis-(P-Hydroxyphenyl)-Pyridyl-2-Methane [periplasm]. (Bis-(P-Hydroxyphenyl)-Pyridyl-2-Methane diffusion extracellular to periplasm, no gene assigned.
- BILR 355 [cytosol] => BILR 355 [periplasm]. beta-glucuronidase reaction product export BILR 355, periplasmatic, no gene assigned.
- BILR 355 [extracellular space] <=> BILR 355 [periplasm]. BILR 355 diffusion extracellular to periplasm, no gene assigned.
- BILR M10 [extracellular space] <=> BILR M10 [periplasm]. BILR M10 diffusion extracellular to periplasm, no gene assigned.
- BILR M10 [periplasm] + H+ [periplasm] => BILR M10 [cytosol] + H+ [cytosol]. Glucuronate transport in via proton symport BILR M10, periplasmatic, no gene assigned.
- BILR M12 [extracellular space] <=> BILR M12 [periplasm]. BILR M12 diffusion extracellular to periplasm, no gene assigned.
- BILR M12 [periplasm] + H+ [periplasm] => BILR M12 [cytosol] + H+ [cytosol]. Glucuronate transport in via proton symport BILR M12, periplasmatic, no gene assigned.
- BILR M14 [cytosol] => BILR M14 [periplasm]. beta-glucuronidase reaction product export BILR M14, periplasmatic, no gene assigned.
- BILR M14 [extracellular space] <=> BILR M14 [periplasm]. BILR M14 diffusion extracellular to periplasm, no gene assigned.
- BILR M15 [extracellular space] <=> BILR M15 [periplasm]. BILR M15 diffusion extracellular to periplasm, no gene assigned.
- BILR M15 [periplasm] + H+ [periplasm] => BILR M15 [cytosol] + H+ [cytosol]. Glucuronate transport in via proton symport BILR M15, periplasmatic, no gene assigned.
- BILR M16 [extracellular space] <=> BILR M16 [periplasm]. BILR M16 diffusion extracellular to periplasm, no gene assigned.
- BILR M16 [periplasm] + H+ [periplasm] => BILR M16 [cytosol] + H+ [cytosol]. Glucuronate transport in via proton symport BILR M16, periplasmatic, no gene assigned.
- BILR M7 [cytosol] => BILR M7 [periplasm]. beta-glucuronidase reaction product export BILR M7, periplasmatic, no gene assigned.
- BILR M7 [extracellular space] <=> BILR M7 [periplasm]. BILR M7 diffusion extracellular to periplasm, no gene assigned.
- Bosentan Glucuronide [extracellular space] <=> Bosentan Glucuronide [periplasm]. Bosentan Glucuronide diffusion extracellular to periplasm, no gene assigned.
- Bosentan Glucuronide [periplasm] + H+ [periplasm] => Bosentan Glucuronide [cytosol] + H+ [cytosol]. Glucuronate transport in via proton symport Bosentan Glucuronide, periplasmatic, no gene assigned.
- Bosentan [cytosol] => Bosentan [periplasm]. beta-glucuronidase reaction product export Bosentan, periplasmatic, no gene assigned.
- Bosentan [extracellular space] <=> Bosentan [periplasm]. Bosentan diffusion extracellular to periplasm, no gene assigned.
- Biotin [extracellular space] <=> Biotin [periplasm]. Biotin diffusion extracellular to periplasm, no gene assigned.
- Biotin [periplasm] <=> Biotin [cytosol]. Biotin uptake via permease (reversible), periplasmatic, no gene assigned.
- butanesulfonate [extracellular space] <=> butanesulfonate [periplasm]. butanesulfonate diffusion extracellular to periplasm, no gene assigned.
- ATP [cytosol] + butanesulfonate [periplasm] + H2O [cytosol] => ADP [cytosol] + butanesulfonate [cytosol] + H+ [cytosol] + phosphate [cytosol]. butanesulfonate transport via ABC system, periplasmatic, no gene assigned.
- Benzamide [periplasm] + H+ [periplasm] <=> Benzamide [cytosol] + H+ [cytosol]. Benzamide transport via proton symport, periplasm, no gene assigned.
- Benzoic Acid Glucuronide [extracellular space] <=> Benzoic Acid Glucuronide [periplasm]. Benzoic Acid Glucuronide diffusion extracellular to periplasm, no gene assigned.
- Benzoic Acid Glucuronide [periplasm] + H+ [periplasm] => Benzoic Acid Glucuronide [cytosol] + H+ [cytosol]. Glucuronate transport in via proton symport Benzoic Acid Glucuronide, periplasmatic, no gene assigned.
- benzoate [cytosol] => benzoate [periplasm]. beta-glucuronidase reaction product export Benzoate, periplasmatic, no gene assigned.
- benzoate [extracellular space] <=> benzoate [periplasm]. benzoate diffusion extracellular to periplasm, no gene assigned.
- chenodeoxycholate [extracellular space] <=> chenodeoxycholate [periplasm]. chenodeoxycholate diffusion extracellular to periplasm, no gene assigned.
- chenodeoxycholate [periplasm] + H+ [periplasm] <=> chenodeoxycholate [cytosol] + H+ [cytosol]. Bile acid transport, chenodeoxycholate, periplasmatic, no gene assigned.
- calcium(2+) [extracellular space] <=> calcium(2+) [periplasm]. calcium(2+) diffusion extracellular to periplasm (EC 3.6.3.8), no gene assigned.
- calcium(2+) [periplasm] + H+ [cytosol] => calcium(2+) [cytosol] + H+ [periplasm]. Calcium transport via proton antiport, irreversible, periplasmatic, no gene assigned.
- S-carboxy ibuprofen glucuronide [extracellular space] <=> S-carboxy ibuprofen glucuronide [periplasm]. S-carboxy ibuprofen glucuronide diffusion extracellular to periplasm, no gene assigned.
- S-carboxy ibuprofen glucuronide [periplasm] + H+ [periplasm] => S-carboxy ibuprofen glucuronide [cytosol] + H+ [cytosol]. Glucuronate transport in via proton symport (in),S-carboxy ibuprofen glucuronide, periplasmatic, no gene assigned.
- S-carboxy ibuprofen [cytosol] => S-carboxy ibuprofen [periplasm]. beta-glucuronidase reaction product export,S-carboxy ibuprofen, periplasmatic, no gene assigned.
- S-carboxy ibuprofen [extracellular space] <=> S-carboxy ibuprofen [periplasm]. S-carboxy ibuprofen diffusion extracellular to periplasm, no gene assigned.
- Cob(I)alamin [extracellular space] <=> Cob(I)alamin [periplasm]. Cob(I)alamin diffusion extracellular to periplasm, no gene assigned.
- ATP [cytosol] + Cob(I)alamin [periplasm] + H2O [cytosol] => ADP [cytosol] + Cob(I)alamin [cytosol] + H+ [cytosol] + phosphate [cytosol]. Cob(1)alamin transport via ABC system, periplasmatic (EC 3.6.3.33), no gene assigned.
- Cob(I)alamin [cytosol] => Cob(I)alamin [periplasm]. Cobalamin secretion, periplasmatic, no gene assigned.
- Cob(II)alamin [extracellular space] <=> Cob(II)alamin [periplasm]. Cob(II)alamin diffusion extracellular to periplasm, no gene assigned.
- ATP [cytosol] + Cob(II)alamin [periplasm] + H2O [cytosol] => ADP [cytosol] + Cob(II)alamin [cytosol] + H+ [cytosol] + phosphate [cytosol]. Cob(II)alamin transport via ABC system, periplasmatic, no gene assigned.
- Carbamazepine Glucuronide [extracellular space] <=> Carbamazepine Glucuronide [periplasm]. Carbamazepine Glucuronide diffusion extracellular to periplasm, no gene assigned.
- Carbamazepine Glucuronide [periplasm] + H+ [periplasm] => Carbamazepine Glucuronide [cytosol] + H+ [cytosol]. Glucuronate transport in via proton symport Carbamazepine Glucuronide, periplasmatic, no gene assigned.
- Carbamazepine [cytosol] => Carbamazepine [periplasm]. beta-glucuronidase reaction product export Carbamazepine, periplasmatic, no gene assigned.
- Carbamazepine [extracellular space] <=> Carbamazepine [periplasm]. Carbamazepine diffusion extracellular to periplasm, no gene assigned.
- ATP [cytosol] + Cadmium [cytosol] + H2O [cytosol] => ADP [cytosol] + Cadmium [periplasm] + H+ [cytosol] + phosphate [cytosol]. cadmium transport out via ABC system, periplasmatic, no gene assigned.
- Cadmium [extracellular space] <=> Cadmium [periplasm]. Cadmium diffusion extracellular to periplasm, no gene assigned.
- CD6168 Glucuronide [extracellular space] <=> CD6168 Glucuronide [periplasm]. CD6168 Glucuronide diffusion extracellular to periplasm, no gene assigned.
- CD6168 Glucuronide [periplasm] + H+ [periplasm] => CD6168 Glucuronide [cytosol] + H+ [cytosol]. Glucuronate transport in via proton symport CD6168 Glucuronide, periplasmatic, no gene assigned.
- CD6168 [cytosol] => CD6168 [periplasm]. beta-glucuronidase reaction product export CD6168, periplasmatic, no gene assigned.
- CD6168 [extracellular space] <=> CD6168 [periplasm]. CD6168 diffusion extracellular to periplasm, no gene assigned.
- cellobiose [extracellular space] <=> cellobiose [periplasm]. cellobiose diffusion extracellular to periplasm, no gene assigned.
- cellobiose [periplasm] + Phosphoenolpyruvate [cytosol] => 6-Phospho-beta-D-glucosyl-(1,4)-D-glucose [cytosol] + Pyruvate [cytosol]. cellobiose transport via PEPPyr PTS, periplasmatic, no gene assigned.
- L-cysteinylglycine [extracellular space] <=> L-cysteinylglycine [periplasm]. L-cysteinylglycine diffusion extracellular to periplasm, no gene assigned.
- ATP [cytosol] + L-cysteinylglycine [periplasm] + H2O [cytosol] => ADP [cytosol] + L-cysteinylglycine [cytosol] + H+ [cytosol] + phosphate [cytosol]. L-cysteinylglycine transport via ABC system, periplasmatic, no gene assigned.
- Chloramphenicol 3-Glucuronide [extracellular space] <=> Chloramphenicol 3-Glucuronide [periplasm]. Chloramphenicol 3-Glucuronide diffusion extracellular to periplasm, no gene assigned.
- Chloramphenicol 3-Glucuronide [periplasm] + H+ [periplasm] => Chloramphenicol 3-Glucuronide [cytosol] + H+ [cytosol]. Glucuronate transport in via proton symport Chloramphenicol 3-Glucuronide, periplasmatic, no gene assigned.
- Chloramphenicol [cytosol] => Chloramphenicol [periplasm]. beta-glucuronidase reaction product export Chloramphenicol, periplasmatic, no gene assigned.
- Chloramphenicol [extracellular space] <=> Chloramphenicol [periplasm]. Chloramphenicol diffusion extracellular to periplasm, no gene assigned.
- Cholate [extracellular space] <=> Cholate [periplasm]. Cholate diffusion extracellular to periplasm, no gene assigned.
- Cholate [periplasm] + H+ [periplasm] <=> Cholate [cytosol] + H+ [cytosol]. Bile acid transport, cholate, periplasmatic, no gene assigned.
- Choline [extracellular space] <=> Choline [periplasm]. Choline diffusion extracellular to periplasm, no gene assigned.
- Choline [periplasm] + H+ [periplasm] <=> Choline [cytosol] + H+ [cytosol]. choline transport via proton symport, reversible, periplasmatic, no gene assigned.
- Citrate [extracellular space] <=> Citrate [periplasm]. Citrate diffusion extracellular to periplasm, no gene assigned.
- Citrate [periplasm] + Succinate [cytosol] <=> Citrate [cytosol] + Succinate [periplasm]. Citrate transport via succinate antiport, periplasmatic, no gene assigned.
- 2 H+ [periplasm] + Succinate [periplasm] => 2 H+ [cytosol] + Succinate [cytosol]. succinate transport via proton symport (2 H), periplasmatic, no gene assigned.
- Succinate [cytosol] <=> Succinate [periplasm]. Succinate transport via diffusion, periplasmatic, no gene assigned.
- 3 H+ [periplasm] + Succinate [periplasm] => 3 H+ [cytosol] + Succinate [cytosol]. Succintate transport via proton symport (3 H), periplasmatic, no gene assigned.
- Succinate [extracellular space] <=> Succinate [periplasm]. Succinate diffusion extracellular to periplasm, no gene assigned.
- Carboxycelecoxib Glucuronide [extracellular space] <=> Carboxycelecoxib Glucuronide [periplasm]. Carboxycelecoxib Glucuronide diffusion extracellular to periplasm, no gene assigned.
- Carboxycelecoxib Glucuronide [periplasm] + H+ [periplasm] => Carboxycelecoxib Glucuronide [cytosol] + H+ [cytosol]. Glucuronate transport in via proton symport Carboxycelecoxib Glucuronide, periplasmatic, no gene assigned.
- Carboxycelecoxib [cytosol] => Carboxycelecoxib [periplasm]. beta-glucuronidase reaction product export Carboxycelecoxib, periplasmatic, no gene assigned.
- Carboxycelecoxib [extracellular space] <=> Carboxycelecoxib [periplasm]. Carboxycelecoxib diffusion extracellular to periplasm, no gene assigned.
- Celecoxib Glucuronide [extracellular space] <=> Celecoxib Glucuronide [periplasm]. Celecoxib Glucuronide diffusion extracellular to periplasm, no gene assigned.
- Celecoxib Glucuronide [periplasm] + H+ [periplasm] => Celecoxib Glucuronide [cytosol] + H+ [cytosol]. Glucuronate transport in via proton symport Celecoxib Glucuronide, periplasmatic, no gene assigned.
- Celecoxib [cytosol] => Celecoxib [periplasm]. beta-glucuronidase reaction product export Celecoxib, periplasmatic, no gene assigned.
- Celecoxib [extracellular space] <=> Celecoxib [periplasm]. Celecoxib diffusion extracellular to periplasm, no gene assigned.
- Clopidogrel Carboxylic Acid [cytosol] => Clopidogrel Carboxylic Acid [periplasm]. beta-glucuronidase reaction product export Clopidogrel Carboxylic Acid, periplasmatic, no gene assigned.
- Clopidogrel Carboxylic Acid [extracellular space] <=> Clopidogrel Carboxylic Acid [periplasm]. Clopidogrel Carboxylic Acid diffusion extracellular to periplasm, no gene assigned.
- Clopidogrel Acyl-Beta-D-Glucuronide [extracellular space] <=> Clopidogrel Acyl-Beta-D-Glucuronide [periplasm]. Clopidogrel Acyl-Beta-D-Glucuronide diffusion extracellular to periplasm, no gene assigned.
- Clopidogrel Acyl-Beta-D-Glucuronide [periplasm] + H+ [periplasm] => Clopidogrel Acyl-Beta-D-Glucuronide [cytosol] + H+ [cytosol]. Glucuronate transport in via proton symport Clopidogrel Acyl-Beta-D-Glucuronide, periplasmatic, no gene assigned.
- Chloride [extracellular space] <=> Chloride [periplasm]. Chloride diffusion extracellular to periplasm, no gene assigned.
- Chloride [periplasm] <=> Chloride [cytosol]. Major Facilitator(MFS) TCDB:2.A.1.14.6, periplasmatic, no gene assigned.
- CO2 [extracellular space] <=> CO2 [periplasm]. carbon dioxide diffusion extracellular to periplasm, no gene assigned.
- CO2 [periplasm] <=> CO2 [cytosol]. CO2 Transporter via Diffusion, periplasmatic, no gene assigned.
- Co2+ [extracellular space] <=> Co2+ [periplasm]. Co2+ diffusion extracellular to periplasm, no gene assigned.
- Co2+ [cytosol] <=> Co2+ [periplasm]. cobalt transport in/out via permease (no H+), periplasmatic, no gene assigned.
- L-Carnitine [extracellular space] <=> L-Carnitine [periplasm]. L-Carnitine diffusion extracellular to periplasm, no gene assigned.
- L-Carnitine [periplasm] + gamma-butyrobetaine [cytosol] <=> L-Carnitine [cytosol] + gamma-butyrobetaine [periplasm]. Carnitine/butyrobetaine antiporter, periplasmatic, no gene assigned.
- gamma-butyrobetaine [extracellular space] <=> gamma-butyrobetaine [periplasm]. gamma-butyrobetaine diffusion extracellular to periplasm, no gene assigned.
- cerivastatin-M1 [cytosol] => cerivastatin-M1 [periplasm]. beta-glucuronidase reaction product export cerivastatin-M1, periplasmatic, no gene assigned.
- cerivastatin-M1 [extracellular space] <=> cerivastatin-M1 [periplasm]. cerivastatin-M1 diffusion extracellular to periplasm, no gene assigned.
- cerivastatin-M23 [cytosol] => cerivastatin-M23 [periplasm]. beta-glucuronidase reaction product export cerivastatin-M23, periplasmatic, no gene assigned.
- cerivastatin-M23 [extracellular space] <=> cerivastatin-M23 [periplasm]. cerivastatin-M23 diffusion extracellular to periplasm, no gene assigned.
- cytosine [extracellular space] <=> cytosine [periplasm]. cytosine diffusion extracellular to periplasm, no gene assigned.
- cytosine [periplasm] + H+ [periplasm] => cytosine [cytosol] + H+ [cytosol]. cytosine transport in via proton symport, periplasmatic, no gene assigned.
- crotonobetaine [extracellular space] <=> crotonobetaine [periplasm]. crotonobetaine diffusion extracellular to periplasm, no gene assigned.
- crotonobetaine [cytosol] => crotonobetaine [periplasm]. Crotonobetaine transport, periplasmatic, no gene assigned.
- Cu2+ [extracellular space] <=> Cu2+ [periplasm]. Cu2+ diffusion extracellular to periplasm, no gene assigned.
- ATP [cytosol] + Cu2+ [periplasm] + H2O [cytosol] => ADP [cytosol] + Cu2+ [cytosol] + H+ [cytosol] + phosphate [cytosol]. Copper transport via ABC system, periplasmatic, no gene assigned.